Pathway: Teichoic acid biosynthesis - Rhizobium sp. WYJ-E13
KEGG pathway rhiw00552
Organism: Rhizobium sp. WYJ-E13 (Prokaryotes > Bacteria > Alphaproteobacteria > Rhizobium)
Derived from the reference map by orthology, which does not show that the pathway is active here.
Class: Metabolism > Glycan biosynthesis and metabolism

Teichoic acids (TAs) are a class of cell surface glycopolymers found in the cell wall of Gram-positive bacteria. They are anionic polymers consisting of glycerol phosphate (GroP) or ribitol phosphate (RboP) repeat units linked by phosphodiester bonds. There are two types of teichoic acids: wall teichoic acid (WTA), which is attached to peptidoglycan by a disaccharide linkage unit, and lipoteichoic acid (LTA), which is attached to the plasma membrane by the Glc-DAG anchor. The repat units of both WTA and LTA may further be modified by glycosyl residues and/or D-alanine esters, generating structural variations.

Reactions:
di-trans,poly-cis-Undecaprenyl diphosphate => di-trans,poly-cis-Undecaprenyl phosphate. di-trans,poly-cis-Undecaprenyl diphosphate + H2O <=> di-trans,poly-cis-Undecaprenyl phosphate + Orthophosphate (R05627, EC 3.6.1.27). Catalysed by undecaprenyl-diphosphatase: KQ933_21305.
N-Acetyl-alpha-D-glucosaminyl-diphospho-ditrans,octacis-undecaprenol + UDP-N-acetyl-D-mannosamine => N-Acetyl-beta-D-mannosaminyl-(1->4)-N-acetyl-alpha-D-glucosaminyl-diphospho-ditrans,octacis-undecaprenol. UDP-N-acetyl-D-mannosamine + N-Acetyl-alpha-D-glucosaminyl-diphospho-ditrans,octacis-undecaprenol <=> N-Acetyl-beta-D-mannosaminyl-(1->4)-N-acetyl-alpha-D-glucosaminyl-diphospho-ditrans,octacis-undecaprenol + UDP (R06129, EC 2.4.1.187). Catalysed by N-acetylglucosaminyldiphosphoundecaprenol N-acetyl-beta-D-mannosaminyltransferase: KQ933_25625.
UDP-N-acetyl-alpha-D-glucosamine => UDP-2-acetamido-4-dehydro-2,6-dideoxyglucose. UDP-N-acetyl-alpha-D-glucosamine <=> UDP-2-acetamido-4-dehydro-2,6-dideoxyglucose + H2O (R10266, EC 4.2.1.135). Catalysed by UDP-N-acetylglucosamine 4,6-dehydratase: KQ933_21550.
